One subsystem of AGORA2 Veillonella montpellierensis DSM 17217, a genome-scale metabolic model of Veillonella montpellierensis DSM 17217, version 2.01: 108 reactions and 95 genes.

- ATP + H2O → ADP + H+ + phosphate in the cytosol. Demand for ATP, Cytosolic, no gene assigned.
- → DNA replication in the cytosol. DNA replication, encoded by K357_RS08695 and K357_RS0101040 and K357_RS0100215 and K357_RS0105990 and K357_RS0103570 and K357_RS0105865 and K357_RS0102880 and K357_RS0105870 and K357_RS0108360 and K357_RS0105050 and K357_RS0105895 and K357_RS0101290 and K357_RS0103365 and K357_RS0100365 and (K357_RS0102460 or K357_RS0107900) and K357_RS0101045.
- → Protein biosynthesis in the cytosol. Protein biosynthesis, encoded by K357_RS0102230 and K357_RS0100730 and K357_RS0102250 and K357_RS0107480 and K357_RS0103820 and K357_RS0107535 and K357_RS0104020 and K357_RS0101405 and K357_RS0106645 and K357_RS0101035 and K357_RS0106670 and K357_RS0101350 and K357_RS0106730 and K357_RS0106135 and K357_RS0106665 and K357_RS0106650 and K357_RS0105055 and K357_RS0102085 and K357_RS0101025 and K357_RS0103490 and K357_RS0106655 and K357_RS0102915 and K357_RS0106085 and K357_RS0106705 and K357_RS0106600 and K357_RS0102830 and K357_RS0104655 and K357_RS0106695 and K357_RS0100140 and K357_RS0100510 and K357_RS0106590 and K357_RS0106605 and K357_RS0106710 and K357_RS0101345 and K357_RS0106680 and K357_RS0102125 and K357_RS0106165 and K357_RS0106080 and K357_RS0102985 and K357_RS0107550 and K357_RS0101125 and K357_RS0101395 and K357_RS0106700 and K357_RS0106155 and K357_RS0106660 and K357_RS0106720 and K357_RS0106725 and K357_RS0102270 and K357_RS0106070 and K357_RS0106610 and K357_RS0102275 and K357_RS0100315 and K357_RS0100905 and K357_RS0101030 and K357_RS0106675 and K357_RS0101120 and K357_RS0101590 and K357_RS0106715 and K357_RS0100355 and K357_RS0106735 and K357_RS0106820 and K357_RS0102910 and K357_RS0107500 and K357_RS0106160 and K357_RS0102920 and K357_RS0104275 and K357_RS0105045 and K357_RS0100135 and K357_RS0100775.
- → RNA transcription in the cytosol. RNA transcription, encoded by K357_RS0107395 and K357_RS0100755 and K357_RS0106595 and K357_RS0100480 and K357_RS0103805 and K357_RS0103810 and K357_RS0101285 and K357_RS0103560 and K357_RS0106815.
Boundary reactions, cytosol, leaves the system: 4-Hydroxy-benzyl alcohol; 5-deoxyribose; KDO(2)-lipid IV(A) with laurate.
Boundary reactions, extracellular space, both ways: 4-hydroxybenzoate; Acetate; Adenosylcobalamin; 2-Oxoglutarate; D-alanine; L-alanine; L-alanyl-L-aspartate; L-alanyl-L-glutamine; L-alanyl-L-glutamate; L-alanylglycine; L-alanyl-L-histidine; L-alanyl-L-leucine; L-alanyl-L-threonine; L-arginine; L-asparagine; Biotin; benzoate; Benzamide; calcium(2+); Cob(I)alamin; Cob(II)alamin; Cadmium; L-cysteinylglycine; Chloride; Carbon dioxide; Co2+; Cu2+; laurate; 2-deoxy-D-ribose; Fe2+; Fe3+; Folate; Formate; L-glutamine; L-glutamate; Glycine; Glycyl-L-asparagine; Glycyl-L-aspartate; Glycerol 3-phosphate; Gly-Cys; Glycyl-L-glutamine; Glycyl-L-glutamate; Glycylleucine; Glycyl-L-methionine; Glycylphenylalanine; Glycylproline; Glycyl-L-tyrosine; proton; Hydrogen; Water; Hg2+; L-histidine; Hypoxanthine; L-isoleucine; potassium; D-lactate; L-lactate; L-leucine; L-lysine; L-malate; D-Methionine; L-methionine; L-methionyl-L-alanine; L-methionine-R-sulfoxide; L-Methionine Sulfoxide; magnesium; Mn2+; Molybdate; Sodium; Nicotinate; Ammonium; Nitrite; Nitrate; O2; octadecanoate (n-C18:0); Ornithine; Lead; L-phenylalanine; Protoheme; hydrogenphosphate; Propionate; Diphosphate; L-proline; Putrescine; D-ribose; Riboflavin; D-serine; L-serine; Siroheme; sulfate; Spermidine; Succinate; Thiamin; L-tryptophan; tetradecanoate (n-C14:0); L-tyrosine; uracil; L-valine; Xanthine; Zinc.
Boundary reactions, cytosol, both ways: Produced biomass.

Genes: K357_RS08695, K357_RS0101040, K357_RS0100215, K357_RS0105990, K357_RS0103570, K357_RS0105865, K357_RS0102880, K357_RS0105870, K357_RS0108360, K357_RS0105050, K357_RS0105895, K357_RS0101290, K357_RS0103365, K357_RS0100365, K357_RS0102460, K357_RS0107900, K357_RS0101045, K357_RS0102230, K357_RS0100730, K357_RS0102250, K357_RS0107480, K357_RS0103820, K357_RS0107535, K357_RS0104020, K357_RS0101405, K357_RS0106645, K357_RS0101035, K357_RS0106670, K357_RS0101350, K357_RS0106730, K357_RS0106135, K357_RS0106665, K357_RS0106650, K357_RS0105055, K357_RS0102085, K357_RS0101025, K357_RS0103490, K357_RS0106655, K357_RS0102915, K357_RS0106085, K357_RS0106705, K357_RS0106600, K357_RS0102830, K357_RS0104655, K357_RS0106695, K357_RS0100140, K357_RS0100510, K357_RS0106590, K357_RS0106605, K357_RS0106710, K357_RS0101345, K357_RS0106680, K357_RS0102125, K357_RS0106165, K357_RS0106080, K357_RS0102985, K357_RS0107550, K357_RS0101125, K357_RS0101395, K357_RS0106700, K357_RS0106155, K357_RS0106660, K357_RS0106720, K357_RS0106725, K357_RS0102270, K357_RS0106070, K357_RS0106610, K357_RS0102275, K357_RS0100315, K357_RS0100905, K357_RS0101030, K357_RS0106675, K357_RS0101120, K357_RS0101590, K357_RS0106715, K357_RS0100355, K357_RS0106735, K357_RS0106820, K357_RS0102910, K357_RS0107500, K357_RS0106160, K357_RS0102920, K357_RS0104275, K357_RS0105045, K357_RS0100135, K357_RS0100775, K357_RS0107395, K357_RS0100755, K357_RS0106595, K357_RS0100480, K357_RS0103805, K357_RS0103810, K357_RS0101285, K357_RS0103560, K357_RS0106815

Subsystem: Exchange/demand reaction